Fatty acid oxidation in Homo sapiens (part 6 of 7)
Subsystem of ecModel_batch (SysBioChalmers/EnzymeConstrained_humanModels), a genome-scale metabolic model of Homo sapiens. It holds 968 reactions and 57 genes.

reaction | equation | compartment | EC | gene rule | PMID
RE3113R (No1) | 3(S)-hydroxy-all-cis-8,11,14,17-eicosatetraenoyl-CoA [endoplasmic reticulum] + 1.4172e-07 prot_Q9BW60 [extracellular] => H2O [endoplasmic reticulum] + eicosa-(2E,8Z,11Z,14Z,17Z)-pentaenoyl-CoA [endoplasmic reticulum] | several | - | ELOVL1 | -
RE3106R (No1) | H+ [endoplasmic reticulum] + NADPH [endoplasmic reticulum] + eicosa-(2E,8Z,11Z,14Z,17Z)-pentaenoyl-CoA [endoplasmic reticulum] + 3.8052e-06 prot_Q9BW60 [extracellular] => (8Z,11Z,14Z,17Z)-eicosatetraenoyl-CoA [endoplasmic reticulum] + NADP+ [endoplasmic reticulum] | several | - | ELOVL1 | -
RE3170R (arm) | (8Z,11Z,14Z,17Z)-eicosatetraenoyl-CoA + H+ + malonyl-CoA => pmet_RE3170R | endoplasmic reticulum | - | ELOVL5 or ELOVL1 or ELOVL6 | -
RE3170R (No1) | 0.00010288 prot_Q9NYP7 [extracellular] + pmet_RE3170R [endoplasmic reticulum] => CO2 [endoplasmic reticulum] + CoA [endoplasmic reticulum] + 3-oxo-docosa-10,13,16,19-all-cis-tetraenoyl-CoA [endoplasmic reticulum] | several | - | ELOVL5 | -
RE3171R (No1) | H+ [endoplasmic reticulum] + NADPH [endoplasmic reticulum] + 3-oxo-docosa-10,13,16,19-all-cis-tetraenoyl-CoA [endoplasmic reticulum] + 3.8052e-06 prot_Q9BW60 [extracellular] => NADP+ [endoplasmic reticulum] + 3(S)-hydroxy-docosa-10,13,16,19-all-cis-tetraenoyl-CoA [endoplasmic reticulum] | several | - | ELOVL1 | -
RE3172R (No1) | 3(S)-hydroxy-docosa-10,13,16,19-all-cis-tetraenoyl-CoA [endoplasmic reticulum] + 1.4172e-07 prot_Q9BW60 [extracellular] => H2O [endoplasmic reticulum] + trans,cis,cis,cis,cis-2,10,13,16,19-docosapentaenoyl-CoA [endoplasmic reticulum] | several | - | ELOVL1 | -
RE3169R (No1) | H+ [endoplasmic reticulum] + NADPH [endoplasmic reticulum] + trans,cis,cis,cis,cis-2,10,13,16,19-docosapentaenoyl-CoA [endoplasmic reticulum] + 3.8052e-06 prot_Q9BW60 [extracellular] => 10,13,16,19-docosatetraenoyl-CoA [endoplasmic reticulum] + NADP+ [endoplasmic reticulum] | several | - | ELOVL1 | -
RE3174R (arm) | 10,13,16,19-docosatetraenoyl-CoA + H+ + malonyl-CoA => pmet_RE3174R | endoplasmic reticulum | - | ELOVL5 or ELOVL1 or ELOVL6 | -
RE3174R (No1) | 0.00010288 prot_Q9NYP7 [extracellular] + pmet_RE3174R [endoplasmic reticulum] => CO2 [endoplasmic reticulum] + CoA [endoplasmic reticulum] + 3-oxo-tetracosa-12,15,18,21-all-cis-tetraenoyl-CoA [endoplasmic reticulum] | several | - | ELOVL5 | -
RE3175R (No1) | H+ [endoplasmic reticulum] + NADPH [endoplasmic reticulum] + 3-oxo-tetracosa-12,15,18,21-all-cis-tetraenoyl-CoA [endoplasmic reticulum] + 3.8052e-06 prot_Q9BW60 [extracellular] => NADP+ [endoplasmic reticulum] + 3(S)-hydroxy-tetracosa-12,15,18,21-all-cis-tetraenoyl-CoA [endoplasmic reticulum] | several | - | ELOVL1 | -
RE3176R (No1) | 3(S)-hydroxy-tetracosa-12,15,18,21-all-cis-tetraenoyl-CoA [endoplasmic reticulum] + 1.4172e-07 prot_Q9BW60 [extracellular] => H2O [endoplasmic reticulum] + trans,cis,cis,cis,cis-2,12,15,18,21-tetracosapentaenoyl-CoA [endoplasmic reticulum] | several | - | ELOVL1 | -
RE3173R (No1) | H+ [endoplasmic reticulum] + NADPH [endoplasmic reticulum] + trans,cis,cis,cis,cis-2,12,15,18,21-tetracosapentaenoyl-CoA [endoplasmic reticulum] + 3.8052e-06 prot_Q9BW60 [extracellular] => 12,15,18,21-tetracosatetraenoyl-CoA [endoplasmic reticulum] + NADP+ [endoplasmic reticulum] | several | - | ELOVL1 | -
RE3173R (reversible) (No1) | 12,15,18,21-tetracosatetraenoyl-CoA [endoplasmic reticulum] + NADP+ [endoplasmic reticulum] + 1.4172e-07 prot_Q9BW60 [extracellular] => H+ [endoplasmic reticulum] + NADPH [endoplasmic reticulum] + trans,cis,cis,cis,cis-2,12,15,18,21-tetracosapentaenoyl-CoA [endoplasmic reticulum] | several | - | ELOVL1 | -
RE3176R (reversible) (No1) | H2O [endoplasmic reticulum] + trans,cis,cis,cis,cis-2,12,15,18,21-tetracosapentaenoyl-CoA [endoplasmic reticulum] + 1.4172e-07 prot_Q9BW60 [extracellular] => 3(S)-hydroxy-tetracosa-12,15,18,21-all-cis-tetraenoyl-CoA [endoplasmic reticulum] | several | - | ELOVL1 | -
RE3175R (reversible) (No1) | NADP+ [endoplasmic reticulum] + 3(S)-hydroxy-tetracosa-12,15,18,21-all-cis-tetraenoyl-CoA [endoplasmic reticulum] + 1.4172e-07 prot_Q9BW60 [extracellular] => H+ [endoplasmic reticulum] + NADPH [endoplasmic reticulum] + 3-oxo-tetracosa-12,15,18,21-all-cis-tetraenoyl-CoA [endoplasmic reticulum] | several | - | ELOVL1 | -
RE3174R (No2) | 0.00010288 prot_Q9BW60 [extracellular] + pmet_RE3174R [endoplasmic reticulum] => CO2 [endoplasmic reticulum] + CoA [endoplasmic reticulum] + 3-oxo-tetracosa-12,15,18,21-all-cis-tetraenoyl-CoA [endoplasmic reticulum] | several | - | ELOVL1 | -
RE3174R (No3) | 0.00010288 prot_Q9H5J4 [extracellular] + pmet_RE3174R [endoplasmic reticulum] => CO2 [endoplasmic reticulum] + CoA [endoplasmic reticulum] + 3-oxo-tetracosa-12,15,18,21-all-cis-tetraenoyl-CoA [endoplasmic reticulum] | several | - | ELOVL6 | -
RE3169R (reversible) (No1) | 10,13,16,19-docosatetraenoyl-CoA [endoplasmic reticulum] + NADP+ [endoplasmic reticulum] + 1.4172e-07 prot_Q9BW60 [extracellular] => H+ [endoplasmic reticulum] + NADPH [endoplasmic reticulum] + trans,cis,cis,cis,cis-2,10,13,16,19-docosapentaenoyl-CoA [endoplasmic reticulum] | several | - | ELOVL1 | -
RE3172R (reversible) (No1) | H2O [endoplasmic reticulum] + trans,cis,cis,cis,cis-2,10,13,16,19-docosapentaenoyl-CoA [endoplasmic reticulum] + 1.4172e-07 prot_Q9BW60 [extracellular] => 3(S)-hydroxy-docosa-10,13,16,19-all-cis-tetraenoyl-CoA [endoplasmic reticulum] | several | - | ELOVL1 | -
RE3171R (reversible) (No1) | NADP+ [endoplasmic reticulum] + 3(S)-hydroxy-docosa-10,13,16,19-all-cis-tetraenoyl-CoA [endoplasmic reticulum] + 1.4172e-07 prot_Q9BW60 [extracellular] => H+ [endoplasmic reticulum] + NADPH [endoplasmic reticulum] + 3-oxo-docosa-10,13,16,19-all-cis-tetraenoyl-CoA [endoplasmic reticulum] | several | - | ELOVL1 | -
RE3170R (No2) | 0.00010288 prot_Q9BW60 [extracellular] + pmet_RE3170R [endoplasmic reticulum] => CO2 [endoplasmic reticulum] + CoA [endoplasmic reticulum] + 3-oxo-docosa-10,13,16,19-all-cis-tetraenoyl-CoA [endoplasmic reticulum] | several | - | ELOVL1 | -
RE3170R (No3) | 0.00010288 prot_Q9H5J4 [extracellular] + pmet_RE3170R [endoplasmic reticulum] => CO2 [endoplasmic reticulum] + CoA [endoplasmic reticulum] + 3-oxo-docosa-10,13,16,19-all-cis-tetraenoyl-CoA [endoplasmic reticulum] | several | - | ELOVL6 | -
RE3106R (reversible) (No1) | (8Z,11Z,14Z,17Z)-eicosatetraenoyl-CoA [endoplasmic reticulum] + NADP+ [endoplasmic reticulum] + 1.4172e-07 prot_Q9BW60 [extracellular] => H+ [endoplasmic reticulum] + NADPH [endoplasmic reticulum] + eicosa-(2E,8Z,11Z,14Z,17Z)-pentaenoyl-CoA [endoplasmic reticulum] | several | - | ELOVL1 | -
RE3113R (reversible) (No1) | H2O [endoplasmic reticulum] + eicosa-(2E,8Z,11Z,14Z,17Z)-pentaenoyl-CoA [endoplasmic reticulum] + 1.4172e-07 prot_Q9BW60 [extracellular] => 3(S)-hydroxy-all-cis-8,11,14,17-eicosatetraenoyl-CoA [endoplasmic reticulum] | several | - | ELOVL1 | -
RE3112R (reversible) (No1) | NADP+ [endoplasmic reticulum] + 3(S)-hydroxy-all-cis-8,11,14,17-eicosatetraenoyl-CoA [endoplasmic reticulum] + 1.4172e-07 prot_Q9BW60 [extracellular] => H+ [endoplasmic reticulum] + NADPH [endoplasmic reticulum] + 3-keto-eicosa-8,11,14,17-all-cis-tetraenoyl-CoA [endoplasmic reticulum] | several | - | ELOVL1 | -
RE3110R (No2) | 0.00010288 prot_Q9BW60 [extracellular] + pmet_RE3110R [endoplasmic reticulum] => CO2 [endoplasmic reticulum] + CoA [endoplasmic reticulum] + 3-keto-eicosa-8,11,14,17-all-cis-tetraenoyl-CoA [endoplasmic reticulum] | several | - | ELOVL1 | -
RE3110R (No3) | 0.00010288 prot_Q9H5J4 [extracellular] + pmet_RE3110R [endoplasmic reticulum] => CO2 [endoplasmic reticulum] + CoA [endoplasmic reticulum] + 3-keto-eicosa-8,11,14,17-all-cis-tetraenoyl-CoA [endoplasmic reticulum] | several | - | ELOVL6 | -
RE3120R (arm) | (5Z,8Z,11Z,14Z,17Z)-eicosapentaenoyl-CoA + H+ + malonyl-CoA => pmet_RE3120R | endoplasmic reticulum | - | ELOVL5 or ELOVL1 or ELOVL6 | -
RE3120R (No1) | 0.00010288 prot_Q9NYP7 [extracellular] + pmet_RE3120R [endoplasmic reticulum] => CO2 [endoplasmic reticulum] + CoA [endoplasmic reticulum] + 3-oxo-docosa-7,10,13,16,19-all-cis-pentaenoyl-CoA [endoplasmic reticulum] | several | - | ELOVL5 | -
RE3121R (No1) | H+ [endoplasmic reticulum] + NADPH [endoplasmic reticulum] + 3-oxo-docosa-7,10,13,16,19-all-cis-pentaenoyl-CoA [endoplasmic reticulum] + 3.8052e-06 prot_Q9BW60 [extracellular] => NADP+ [endoplasmic reticulum] + 3(S)-hydroxy-docosa-7,10,13,16,19-all-cis-pentaenoyl-CoA [endoplasmic reticulum] | several | - | ELOVL1 | -
RE3122R (No1) | 3(S)-hydroxy-docosa-7,10,13,16,19-all-cis-pentaenoyl-CoA [endoplasmic reticulum] + 1.4172e-07 prot_Q9BW60 [extracellular] => H2O [endoplasmic reticulum] + 2-trans-7,10,13,16,19-all-cis-docosahexaenoyl-CoA [endoplasmic reticulum] | several | - | ELOVL1 | -
RE3119R (No1) | H+ [endoplasmic reticulum] + NADPH [endoplasmic reticulum] + 2-trans-7,10,13,16,19-all-cis-docosahexaenoyl-CoA [endoplasmic reticulum] + 3.8052e-06 prot_Q9BW60 [extracellular] => (7Z,10Z,13Z,16Z,19Z)-docosapentaenoyl-CoA [endoplasmic reticulum] + NADP+ [endoplasmic reticulum] | several | - | ELOVL1 | -
RE3119R (reversible) (No1) | (7Z,10Z,13Z,16Z,19Z)-docosapentaenoyl-CoA [endoplasmic reticulum] + NADP+ [endoplasmic reticulum] + 1.4172e-07 prot_Q9BW60 [extracellular] => H+ [endoplasmic reticulum] + NADPH [endoplasmic reticulum] + 2-trans-7,10,13,16,19-all-cis-docosahexaenoyl-CoA [endoplasmic reticulum] | several | - | ELOVL1 | -
RE3122R (reversible) (No1) | H2O [endoplasmic reticulum] + 2-trans-7,10,13,16,19-all-cis-docosahexaenoyl-CoA [endoplasmic reticulum] + 1.4172e-07 prot_Q9BW60 [extracellular] => 3(S)-hydroxy-docosa-7,10,13,16,19-all-cis-pentaenoyl-CoA [endoplasmic reticulum] | several | - | ELOVL1 | -
RE3121R (reversible) (No1) | NADP+ [endoplasmic reticulum] + 3(S)-hydroxy-docosa-7,10,13,16,19-all-cis-pentaenoyl-CoA [endoplasmic reticulum] + 1.4172e-07 prot_Q9BW60 [extracellular] => H+ [endoplasmic reticulum] + NADPH [endoplasmic reticulum] + 3-oxo-docosa-7,10,13,16,19-all-cis-pentaenoyl-CoA [endoplasmic reticulum] | several | - | ELOVL1 | -
RE3120R (No2) | 0.00010288 prot_Q9BW60 [extracellular] + pmet_RE3120R [endoplasmic reticulum] => CO2 [endoplasmic reticulum] + CoA [endoplasmic reticulum] + 3-oxo-docosa-7,10,13,16,19-all-cis-pentaenoyl-CoA [endoplasmic reticulum] | several | - | ELOVL1 | -
RE3120R (No3) | 0.00010288 prot_Q9H5J4 [extracellular] + pmet_RE3120R [endoplasmic reticulum] => CO2 [endoplasmic reticulum] + CoA [endoplasmic reticulum] + 3-oxo-docosa-7,10,13,16,19-all-cis-pentaenoyl-CoA [endoplasmic reticulum] | several | - | ELOVL6 | -
RE3161R (arm) | H+ + linoleoyl-CoA + malonyl-CoA => pmet_RE3161R | endoplasmic reticulum | - | ELOVL5 or ELOVL1 or ELOVL6 | -
RE3161R (No1) | 0.00010288 prot_Q9NYP7 [extracellular] + pmet_RE3161R [endoplasmic reticulum] => CO2 [endoplasmic reticulum] + CoA [endoplasmic reticulum] + 3-oxoeicosa-cis,cis-11,14-dienoyl-CoA [endoplasmic reticulum] | several | - | ELOVL5 | -
RE3162R (No1) | H+ [endoplasmic reticulum] + NADPH [endoplasmic reticulum] + 3-oxoeicosa-cis,cis-11,14-dienoyl-CoA [endoplasmic reticulum] + 3.8052e-06 prot_Q9BW60 [extracellular] => NADP+ [endoplasmic reticulum] + (3S)-hydroxy-eicosa-cis,cis-11,14-dienoyl-CoA [endoplasmic reticulum] | several | - | ELOVL1 | -
RE3163R (No1) | (3S)-hydroxy-eicosa-cis,cis-11,14-dienoyl-CoA [endoplasmic reticulum] + 1.4172e-07 prot_Q9BW60 [extracellular] => H2O [endoplasmic reticulum] + trans,cis,cis-2,11,14-eicosatrienoyl-CoA [endoplasmic reticulum] | several | - | ELOVL1 | -
RE3164R (No1) | H+ [endoplasmic reticulum] + NADPH [endoplasmic reticulum] + trans,cis,cis-2,11,14-eicosatrienoyl-CoA [endoplasmic reticulum] + 3.8052e-06 prot_Q9BW60 [extracellular] => (11Z,14Z)-eicosadienoyl-CoA [endoplasmic reticulum] + NADP+ [endoplasmic reticulum] | several | - | ELOVL1 | -
RE3164R (reversible) (No1) | (11Z,14Z)-eicosadienoyl-CoA [endoplasmic reticulum] + NADP+ [endoplasmic reticulum] + 1.4172e-07 prot_Q9BW60 [extracellular] => H+ [endoplasmic reticulum] + NADPH [endoplasmic reticulum] + trans,cis,cis-2,11,14-eicosatrienoyl-CoA [endoplasmic reticulum] | several | - | ELOVL1 | -
RE3163R (reversible) (No1) | H2O [endoplasmic reticulum] + trans,cis,cis-2,11,14-eicosatrienoyl-CoA [endoplasmic reticulum] + 1.4172e-07 prot_Q9BW60 [extracellular] => (3S)-hydroxy-eicosa-cis,cis-11,14-dienoyl-CoA [endoplasmic reticulum] | several | - | ELOVL1 | -
RE3162R (reversible) (No1) | NADP+ [endoplasmic reticulum] + (3S)-hydroxy-eicosa-cis,cis-11,14-dienoyl-CoA [endoplasmic reticulum] + 1.4172e-07 prot_Q9BW60 [extracellular] => H+ [endoplasmic reticulum] + NADPH [endoplasmic reticulum] + 3-oxoeicosa-cis,cis-11,14-dienoyl-CoA [endoplasmic reticulum] | several | - | ELOVL1 | -
RE3161R (No2) | 0.00010288 prot_Q9BW60 [extracellular] + pmet_RE3161R [endoplasmic reticulum] => CO2 [endoplasmic reticulum] + CoA [endoplasmic reticulum] + 3-oxoeicosa-cis,cis-11,14-dienoyl-CoA [endoplasmic reticulum] | several | - | ELOVL1 | -
RE3161R (No3) | 0.00010288 prot_Q9H5J4 [extracellular] + pmet_RE3161R [endoplasmic reticulum] => CO2 [endoplasmic reticulum] + CoA [endoplasmic reticulum] + 3-oxoeicosa-cis,cis-11,14-dienoyl-CoA [endoplasmic reticulum] | several | - | ELOVL6 | -
RE3165R (arm) | dihomo-gamma-linolenoyl-CoA + H+ + malonyl-CoA => pmet_RE3165R | endoplasmic reticulum | - | ELOVL5 or ELOVL1 or ELOVL6 | -
RE3165R (No1) | 0.00010288 prot_Q9NYP7 [extracellular] + pmet_RE3165R [endoplasmic reticulum] => CO2 [endoplasmic reticulum] + CoA [endoplasmic reticulum] + 3-oxo-docosa-cis,cis,cis-10,13,16-trienoyl-CoA [endoplasmic reticulum] | several | - | ELOVL5 | -
RE3166R (No1) | H+ [endoplasmic reticulum] + NADPH [endoplasmic reticulum] + 3-oxo-docosa-cis,cis,cis-10,13,16-trienoyl-CoA [endoplasmic reticulum] + 3.8052e-06 prot_Q9BW60 [extracellular] => NADP+ [endoplasmic reticulum] + 3(S)-hydroxy-10,13,16-all-cis-docosatrienoyl-CoA [endoplasmic reticulum] | several | - | ELOVL1 | -
RE3167R (No1) | 3(S)-hydroxy-10,13,16-all-cis-docosatrienoyl-CoA [endoplasmic reticulum] + 1.4172e-07 prot_Q9BW60 [extracellular] => H2O [endoplasmic reticulum] + trans,cis,cis,cis-2,10,13,16-docosatetraenoyl-CoA [endoplasmic reticulum] | several | - | ELOVL1 | -
RE3168R (No1) | H+ [endoplasmic reticulum] + NADPH [endoplasmic reticulum] + trans,cis,cis,cis-2,10,13,16-docosatetraenoyl-CoA [endoplasmic reticulum] + 3.8052e-06 prot_Q9BW60 [extracellular] => 10,13,16-docosatrienoyl-CoA [endoplasmic reticulum] + NADP+ [endoplasmic reticulum] | several | - | ELOVL1 | -
RE3168R (reversible) (No1) | 10,13,16-docosatrienoyl-CoA [endoplasmic reticulum] + NADP+ [endoplasmic reticulum] + 1.4172e-07 prot_Q9BW60 [extracellular] => H+ [endoplasmic reticulum] + NADPH [endoplasmic reticulum] + trans,cis,cis,cis-2,10,13,16-docosatetraenoyl-CoA [endoplasmic reticulum] | several | - | ELOVL1 | -
RE3167R (reversible) (No1) | H2O [endoplasmic reticulum] + trans,cis,cis,cis-2,10,13,16-docosatetraenoyl-CoA [endoplasmic reticulum] + 1.4172e-07 prot_Q9BW60 [extracellular] => 3(S)-hydroxy-10,13,16-all-cis-docosatrienoyl-CoA [endoplasmic reticulum] | several | - | ELOVL1 | -
RE3166R (reversible) (No1) | NADP+ [endoplasmic reticulum] + 3(S)-hydroxy-10,13,16-all-cis-docosatrienoyl-CoA [endoplasmic reticulum] + 1.4172e-07 prot_Q9BW60 [extracellular] => H+ [endoplasmic reticulum] + NADPH [endoplasmic reticulum] + 3-oxo-docosa-cis,cis,cis-10,13,16-trienoyl-CoA [endoplasmic reticulum] | several | - | ELOVL1 | -
RE3165R (No2) | 0.00010288 prot_Q9BW60 [extracellular] + pmet_RE3165R [endoplasmic reticulum] => CO2 [endoplasmic reticulum] + CoA [endoplasmic reticulum] + 3-oxo-docosa-cis,cis,cis-10,13,16-trienoyl-CoA [endoplasmic reticulum] | several | - | ELOVL1 | -
RE3165R (No3) | 0.00010288 prot_Q9H5J4 [extracellular] + pmet_RE3165R [endoplasmic reticulum] => CO2 [endoplasmic reticulum] + CoA [endoplasmic reticulum] + 3-oxo-docosa-cis,cis,cis-10,13,16-trienoyl-CoA [endoplasmic reticulum] | several | - | ELOVL6 | -
Absorption Or Uptake of 13-Docosenoic Acid into Cells (arm) | ATP [cytosol] + cis-erucic acid [extracellular] + CoA [cytosol] => pmet_DOCO13EFATP [cytosol] | several | - | SLC27A5 or SLC27A1 or SLC27A2 or SLC27A3 or SLC27A4 | -
Absorption Or Uptake of 13-Docosenoic Acid into Cells (No1) | 0.00017815 prot_Q9Y2P5 [extracellular] + pmet_DOCO13EFATP [cytosol] => AMP [cytosol] + PPi [cytosol] + 13-Docosenoyl Coenzyme A [cytosol] | several | - | SLC27A5 | -
Absorption Or Uptake of 13-Docosenoic Acid into Cells (No2) | 4.6296e-05 prot_Q6PCB7 [extracellular] + pmet_DOCO13EFATP [cytosol] => AMP [cytosol] + PPi [cytosol] + 13-Docosenoyl Coenzyme A [cytosol] | several | - | SLC27A1 | -
Absorption Or Uptake of 13-Docosenoic Acid into Cells (No3) | 0.0095785 prot_O14975 [extracellular] + pmet_DOCO13EFATP [cytosol] => AMP [cytosol] + PPi [cytosol] + 13-Docosenoyl Coenzyme A [cytosol] | several | - | SLC27A2 | -
Absorption Or Uptake of 13-Docosenoic Acid into Cells (No4) | 4.6296e-05 prot_Q5K4L6 [extracellular] + pmet_DOCO13EFATP [cytosol] => AMP [cytosol] + PPi [cytosol] + 13-Docosenoyl Coenzyme A [cytosol] | several | - | SLC27A3 | -
Absorption Or Uptake of 13-Docosenoic Acid into Cells (No5) | 4.6296e-05 prot_Q6P1M0 [extracellular] + pmet_DOCO13EFATP [cytosol] => AMP [cytosol] + PPi [cytosol] + 13-Docosenoyl Coenzyme A [cytosol] | several | - | SLC27A4 | -
Fatty Acid Beta Oxidation (C10:1->C8:0), Peroxisomal (No1) | (2E)-decenoyl-CoA [peroxisome] + CoA [peroxisome] + H2O [peroxisome] + NAD+ [peroxisome] + 1.5288e-07 prot_Q08426 [extracellular] + 1.5288e-07 prot_P09110 [extracellular] + 1.5288e-07 prot_P51659 [extracellular] => acetyl-CoA [peroxisome] + H+ [peroxisome] + NADH [peroxisome] + octanoyl-CoA [peroxisome] | several | - | ACAA1 and EHHADH and HSD17B4 | -
Fatty Acid Beta Xoidation (C12:1->C10), Peroxisomal (No1) | (2E)-dodecenoyl-CoA [peroxisome] + CoA [peroxisome] + H2O [peroxisome] + NAD+ [peroxisome] + 1.5288e-07 prot_Q08426 [extracellular] + 1.5288e-07 prot_P09110 [extracellular] + 1.5288e-07 prot_P51659 [extracellular] => acetyl-CoA [peroxisome] + decanoyl-CoA [peroxisome] + H+ [peroxisome] + NADH [peroxisome] | several | - | ACAA1 and EHHADH and HSD17B4 | -
Fatty Acid Alpha Oxidation (2-Hydroxyphytanoyl Coenzyme A) (NADP), Peroxisomal (No1) | 2-hydroxyphytanoyl-CoA [peroxisome] + H2O [peroxisome] + NADP+ [peroxisome] + 7.4873e-05 prot_P51648 [extracellular] + 7.4873e-05 prot_Q9UJ83 [extracellular] => formyl-CoA [peroxisome] + 2 H+ [peroxisome] + NADPH [peroxisome] + pristanic acid [peroxisome] | several | - | ALDH3A2 and HACL1 | -
RE3072X (reversible) (No1) | 2(S)-pristanal [peroxisome] + formyl-CoA [peroxisome] + 2.0576e-06 prot_Q9UJ83 [extracellular] => 3(S)-2-Hydroxyphytanoyl Coenzyme A [peroxisome] | several | - | HACL1 | -
RE3072X (No1) | 3(S)-2-Hydroxyphytanoyl Coenzyme A [peroxisome] + 2.0576e-06 prot_Q9UJ83 [extracellular] => 2(S)-pristanal [peroxisome] + formyl-CoA [peroxisome] | several | - | HACL1 | -
Long-Chain-Fatty-Acid- Coenzyme A Ligase (arm) | ATP + CoA + pristanic acid => pmet_RE3074X | peroxisome | - | ACSL4 or ACSL3 or SLC27A2 or ACSL1 or ACSL5 | -
Long-Chain-Fatty-Acid- Coenzyme A Ligase (No1) | 0.0095785 prot_O60488 [extracellular] + pmet_RE3074X [peroxisome] => (2S)-pristanoyl-CoA [peroxisome] + AMP [peroxisome] + PPi [peroxisome] | several | - | ACSL4 | -
Long-Chain-Fatty-Acid- Coenzyme A Ligase (reversible) (arm) | (2S)-pristanoyl-CoA + AMP + PPi => pmet_RE3074X_REV | peroxisome | - | ACSL4 or ACSL3 or SLC27A2 or ACSL1 or ACSL5 | -
Long-Chain-Fatty-Acid- Coenzyme A Ligase (reversible) (No1) | 0.00023148 prot_O60488 [extracellular] + pmet_RE3074X_REV [peroxisome] => ATP [peroxisome] + CoA [peroxisome] + pristanic acid [peroxisome] | several | - | ACSL4 | -
Fatty Acid Activation (C15), Peroxisomal (No1) | ATP [peroxisome] + CoA [peroxisome] + pristanic acid [peroxisome] + 0.0095785 prot_O14975 [extracellular] => AMP [peroxisome] + PPi [peroxisome] + Pristanoyl Coenzyme A [peroxisome] | several | - | SLC27A2 | -
Peroxisomal Lumped Long Chain Fatty Acid Oxidation (No1) | 3 CoA [peroxisome] + 3 H2O [peroxisome] + 3 NAD+ [peroxisome] + 2 O2 [peroxisome] + Pristanoyl Coenzyme A [peroxisome] + 4.5863e-07 prot_O15254 [extracellular] + 4.5863e-07 prot_Q08426 [extracellular] + 4.5863e-07 prot_P09110 [extracellular] + 4.5863e-07 prot_P51659 [extracellular] => acetyl-CoA [peroxisome] + 3 H+ [peroxisome] + 2 H2O2 [peroxisome] + 3 NADH [peroxisome] + 2 propanoyl-CoA [peroxisome] + 4,8 Dimethylnonanoyl Coenzyme A [peroxisome] | several | - | ACAA1 and ACOX3 and EHHADH and HSD17B4 | -
Peroxisomal Acyl Coenzyme A Thioesterase (No1) | H2O [peroxisome] + Pristanoyl Coenzyme A [peroxisome] + 8.4175e-07 prot_P49753 [extracellular] => CoA [peroxisome] + H+ [peroxisome] + pristanic acid [peroxisome] | several | - | ACOT2 | -
Fatty Acid Beta Oxidation (C15Br->C13Br), Peroxisomal (No1) | CoA [peroxisome] + H2O [peroxisome] + NAD+ [peroxisome] + O2 [peroxisome] + Pristanoyl Coenzyme A [peroxisome] + 1.5288e-07 prot_O15254 [extracellular] + 1.5288e-07 prot_Q08426 [extracellular] + 1.5288e-07 prot_P09110 [extracellular] + 1.5288e-07 prot_P51659 [extracellular] => 4,8,12-trimethyltridecanoyl-CoA [peroxisome] + H+ [peroxisome] + H2O2 [peroxisome] + NADH [peroxisome] + propanoyl-CoA [peroxisome] | several | - | ACAA1 and ACOX3 and EHHADH and HSD17B4 | -
Fatty Acid Beta Oxidation (C13Br->C11Br), Peroxisomal (No1) | 4,8,12-trimethyltridecanoyl-CoA [peroxisome] + CoA [peroxisome] + H2O [peroxisome] + NAD+ [peroxisome] + O2 [peroxisome] + 1.5288e-07 prot_O15254 [extracellular] + 1.5288e-07 prot_Q08426 [extracellular] + 1.5288e-07 prot_P09110 [extracellular] + 1.5288e-07 prot_P51659 [extracellular] => acetyl-CoA [peroxisome] + H+ [peroxisome] + H2O2 [peroxisome] + NADH [peroxisome] + 2,6,10-Trimethyl Undecanoyl Coenzyme A [peroxisome] | several | - | ACAA1 and ACOX3 and EHHADH and HSD17B4 | -
Fatty Acid Beta Oxidation (C11Br->C9Br), Peroxisomal (No1) | CoA [peroxisome] + H+ [peroxisome] + H2O [peroxisome] + NAD+ [peroxisome] + O2 [peroxisome] + 2,6,10-Trimethyl Undecanoyl Coenzyme A [peroxisome] + 1.5288e-07 prot_O15254 [extracellular] + 1.5288e-07 prot_Q08426 [extracellular] + 1.5288e-07 prot_P09110 [extracellular] + 1.5288e-07 prot_P51659 [extracellular] => H2O2 [peroxisome] + NADH [peroxisome] + propanoyl-CoA [peroxisome] + 4,8 Dimethylnonanoyl Coenzyme A [peroxisome] | several | - | ACAA1 and ACOX3 and EHHADH and HSD17B4 | -
Long-Chain-Fatty-Acid- Coenzyme A Ligase (reversible) (No2) | 0.00023148 prot_O95573 [extracellular] + pmet_RE3074X_REV [peroxisome] => ATP [peroxisome] + CoA [peroxisome] + pristanic acid [peroxisome] | several | - | ACSL3 | -
Long-Chain-Fatty-Acid- Coenzyme A Ligase (reversible) (No3) | 0.00023148 prot_O14975 [extracellular] + pmet_RE3074X_REV [peroxisome] => ATP [peroxisome] + CoA [peroxisome] + pristanic acid [peroxisome] | several | - | SLC27A2 | -
Long-Chain-Fatty-Acid- Coenzyme A Ligase (reversible) (No4) | 0.00023148 prot_P33121 [extracellular] + pmet_RE3074X_REV [peroxisome] => ATP [peroxisome] + CoA [peroxisome] + pristanic acid [peroxisome] | several | - | ACSL1 | -
Long-Chain-Fatty-Acid- Coenzyme A Ligase (reversible) (No5) | 0.00023148 prot_Q9ULC5 [extracellular] + pmet_RE3074X_REV [peroxisome] => ATP [peroxisome] + CoA [peroxisome] + pristanic acid [peroxisome] | several | - | ACSL5 | -
Long-Chain-Fatty-Acid- Coenzyme A Ligase (No2) | 0.0095785 prot_O95573 [extracellular] + pmet_RE3074X [peroxisome] => (2S)-pristanoyl-CoA [peroxisome] + AMP [peroxisome] + PPi [peroxisome] | several | - | ACSL3 | -
Long-Chain-Fatty-Acid- Coenzyme A Ligase (No3) | 0.0095785 prot_O14975 [extracellular] + pmet_RE3074X [peroxisome] => (2S)-pristanoyl-CoA [peroxisome] + AMP [peroxisome] + PPi [peroxisome] | several | - | SLC27A2 | -
Long-Chain-Fatty-Acid- Coenzyme A Ligase (No4) | 0.0095785 prot_P33121 [extracellular] + pmet_RE3074X [peroxisome] => (2S)-pristanoyl-CoA [peroxisome] + AMP [peroxisome] + PPi [peroxisome] | several | - | ACSL1 | -
Long-Chain-Fatty-Acid- Coenzyme A Ligase (No5) | 0.0095785 prot_Q9ULC5 [extracellular] + pmet_RE3074X [peroxisome] => (2S)-pristanoyl-CoA [peroxisome] + AMP [peroxisome] + PPi [peroxisome] | several | - | ACSL5 | -
Fatty Acid Alpha Oxidation (2-Hydroxyphytanoyl Coenzyme A) (NAD), Peroxisomal (No1) | 2-hydroxyphytanoyl-CoA [peroxisome] + H2O [peroxisome] + NAD+ [peroxisome] + 7.9365e-05 prot_P51648 [extracellular] + 7.9365e-05 prot_Q9UJ83 [extracellular] => formyl-CoA [peroxisome] + 2 H+ [peroxisome] + NADH [peroxisome] + pristanic acid [peroxisome] | several | - | ALDH3A2 and HACL1 | -
Fatty Acid Beta Oxidation (C17->C15), Mitochondrial (No1) | CoA [mitochondria] + FAD [mitochondria] + H2O [mitochondria] + heptadecanoyl-CoA [mitochondria] + NAD+ [mitochondria] + 6.825e-06 prot_P49748 [extracellular] + 6.825e-06 prot_P40939 [extracellular] + 6.825e-06 prot_P55084 [extracellular] => acetyl-CoA [mitochondria] + FADH2 [mitochondria] + H+ [mitochondria] + NADH [mitochondria] + pentadecanoyl-CoA [mitochondria] | several | - | ACADVL and HADHA and HADHB | -
Beta Oxidation of Long Chain Fatty Acid (Odd Chain) (arm) | 6 CoA + 6 FAD + 6 H2O + 6 NAD+ + pentadecanoyl-CoA => pmet_FAOXC150m | mitochondria | - | ACADM or ACADS | -
Beta Oxidation of Long Chain Fatty Acid (Odd Chain) (No1) | 1.4468e-05 prot_P11310 [extracellular] + pmet_FAOXC150m [mitochondria] => 6 acetyl-CoA [mitochondria] + 6 FADH2 [mitochondria] + 6 H+ [mitochondria] + 6 NADH [mitochondria] + propanoyl-CoA [mitochondria] | several | - | ACADM | -
Beta Oxidation of Long Chain Fatty Acid (Odd Chain) (No2) | 6.825e-06 prot_P16219 [extracellular] + pmet_FAOXC150m [mitochondria] => 6 acetyl-CoA [mitochondria] + 6 FADH2 [mitochondria] + 6 H+ [mitochondria] + 6 NADH [mitochondria] + propanoyl-CoA [mitochondria] | several | - | ACADS | -
Fatty Acid Beta Oxidation (C15->C13), Mitochondrial (No1) | CoA [mitochondria] + FAD [mitochondria] + H2O [mitochondria] + NAD+ [mitochondria] + pentadecanoyl-CoA [mitochondria] + 6.825e-06 prot_P49748 [extracellular] + 6.825e-06 prot_P40939 [extracellular] + 6.825e-06 prot_P55084 [extracellular] => acetyl-CoA [mitochondria] + FADH2 [mitochondria] + H+ [mitochondria] + NADH [mitochondria] + Tridecanoyl Coenzyme A [mitochondria] | several | - | ACADVL and HADHA and HADHB | -
Fatty Acid Beta Oxidation (C13->C11), Mitochondrial (No1) | CoA [mitochondria] + FAD [mitochondria] + H2O [mitochondria] + NAD+ [mitochondria] + Tridecanoyl Coenzyme A [mitochondria] + 6.825e-06 prot_P49748 [extracellular] + 6.825e-06 prot_P40939 [extracellular] + 6.825e-06 prot_P55084 [extracellular] => acetyl-CoA [mitochondria] + FADH2 [mitochondria] + H+ [mitochondria] + NADH [mitochondria] + Undecanoyl Coenzyme A [mitochondria] | several | - | ACADVL and HADHA and HADHB | -
Fatty Acid Beta Oxidation (C11->C9), Mitochondrial (No1) | CoA [mitochondria] + FAD [mitochondria] + H2O [mitochondria] + NAD+ [mitochondria] + Undecanoyl Coenzyme A [mitochondria] + 1.5288e-07 prot_P11310 [extracellular] + 1.5288e-07 prot_P30084 [extracellular] + 1.5288e-07 prot_Q16836 [extracellular] + 1.5288e-07 prot_P42765 [extracellular] => acetyl-CoA [mitochondria] + FADH2 [mitochondria] + H+ [mitochondria] + NADH [mitochondria] + Nonanoyl Coenzyme A [mitochondria] | several | - | ACADM and ECHS1 and HADH and ACAA2 | -
Fatty Acid Beta Oxidation (C9->C7), Mitochondrial (No1) | CoA [mitochondria] + FAD [mitochondria] + H2O [mitochondria] + NAD+ [mitochondria] + Nonanoyl Coenzyme A [mitochondria] + 1.5288e-07 prot_P11310 [extracellular] + 1.5288e-07 prot_P30084 [extracellular] + 1.5288e-07 prot_Q16836 [extracellular] + 1.5288e-07 prot_P42765 [extracellular] => acetyl-CoA [mitochondria] + FADH2 [mitochondria] + H+ [mitochondria] + NADH [mitochondria] + Heptanoyl Coenzyme A [mitochondria] | several | - | ACADM and ECHS1 and HADH and ACAA2 | -
Fatty Acid Beta Oxidation (C7->C5), Mitochondrial (No1) | CoA [mitochondria] + FAD [mitochondria] + H2O [mitochondria] + NAD+ [mitochondria] + Heptanoyl Coenzyme A [mitochondria] + 1.5288e-07 prot_P11310 [extracellular] + 1.5288e-07 prot_P30084 [extracellular] + 1.5288e-07 prot_Q16836 [extracellular] + 1.5288e-07 prot_P42765 [extracellular] => acetyl-CoA [mitochondria] + FADH2 [mitochondria] + H+ [mitochondria] + NADH [mitochondria] + Pentanoyl Coenzyme A [mitochondria] | several | - | ACADM and ECHS1 and HADH and ACAA2 | -
Fatty Acid Beta Oxidation (C5->C3), Mitochondrial (No1) | CoA [mitochondria] + FAD [mitochondria] + H2O [mitochondria] + NAD+ [mitochondria] + Pentanoyl Coenzyme A [mitochondria] + 1.5288e-07 prot_P16219 [extracellular] + 1.5288e-07 prot_P30084 [extracellular] + 1.5288e-07 prot_Q16836 [extracellular] + 1.5288e-07 prot_P42765 [extracellular] => acetyl-CoA [mitochondria] + FADH2 [mitochondria] + H+ [mitochondria] + NADH [mitochondria] + propanoyl-CoA [mitochondria] | several | - | ACADS and ECHS1 and HADH and ACAA2 | -
Fatty Acid Beta Oxidation (C18:2->C16:2), Mitochondrial (No1) | CoA [mitochondria] + FAD [mitochondria] + H2O [mitochondria] + linoleoyl-CoA [mitochondria] + NAD+ [mitochondria] + 6.825e-06 prot_P49748 [extracellular] + 6.825e-06 prot_P40939 [extracellular] + 6.825e-06 prot_P55084 [extracellular] => acetyl-CoA [mitochondria] + FADH2 [mitochondria] + H+ [mitochondria] + NADH [mitochondria] + 7,10-Hexadecadienoyl Coenzyme A [mitochondria] | several | - | ACADVL and HADHA and HADHB | -
Fatty Acid Beta Oxidation (C16:2->C14:2), Mitochondrial (No1) | CoA [mitochondria] + FAD [mitochondria] + H2O [mitochondria] + NAD+ [mitochondria] + 7,10-Hexadecadienoyl Coenzyme A [mitochondria] + 6.825e-06 prot_P49748 [extracellular] + 6.825e-06 prot_P40939 [extracellular] + 6.825e-06 prot_P55084 [extracellular] => acetyl-CoA [mitochondria] + FADH2 [mitochondria] + H+ [mitochondria] + NADH [mitochondria] + 5,8-Tetradecadienoyl Coenzyme A [mitochondria] | several | - | ACADVL and HADHA and HADHB | -
Fatty Acid Beta Oxidation (C18:2->C18:2Oh), Mitochondrial (No1) | FAD [mitochondria] + H2O [mitochondria] + linoleoyl-CoA [mitochondria] + 2.3837e-06 prot_P49748 [extracellular] + 2.3837e-06 prot_P40939 [extracellular] => FADH2 [mitochondria] + 3-Hydroxyoctadecadienoyl Coenzyme A [mitochondria] | several | - | ACADVL and HADHA | -
Fatty Acid Beta Oxidation (C22:5->C22:6), Mitochondrial (No1) | (4Z,7Z,10Z,13Z,16Z)-docosapentaenoyl-CoA [mitochondria] + FAD [mitochondria] + 6.825e-06 prot_P49748 [extracellular] => FADH2 [mitochondria] + 2,4,7,10,13,16-Docosahexenoyl Coenzyme A [mitochondria] | several | - | ACADVL | -
Fatty Acid Beta Oxidation (C22:6->C22:5), Mitochondrial (No1) | H+ [mitochondria] + NADPH [mitochondria] + 2,4,7,10,13,16-Docosahexenoyl Coenzyme A [mitochondria] + 2.924e-05 prot_Q16698 [extracellular] => NADP+ [mitochondria] + 3,7,10,13,16-Docosapentenoyl Coenzyme A [mitochondria] | several | - | DECR1 | -
Isomerization (C22:5), Mitochondrial (No1) | 3,7,10,13,16-Docosapentenoyl Coenzyme A [mitochondria] + 1.0175e-05 prot_P42126 [extracellular] => 2,7,10,13,16-Docosapentenoyl Coenzyme A [mitochondria] | several | - | ECI1 | -
Fatty Acid Beta Oxidation (C22:5->C20:4), Mitochondrial (No1) | CoA [mitochondria] + H2O [mitochondria] + NAD+ [mitochondria] + 2,7,10,13,16-Docosapentenoyl Coenzyme A [mitochondria] + 1.8769e-05 prot_P40939 [extracellular] + 1.8769e-05 prot_P55084 [extracellular] => acetyl-CoA [mitochondria] + H+ [mitochondria] + NADH [mitochondria] + 5,8,11,14-Eicosatetraenoyl Coenzyme A [mitochondria] | several | - | HADHA and HADHB | -
Fatty Acid Beta Oxidation (C20:4->C18:4), Mitochondrial (No1) | CoA [mitochondria] + FAD [mitochondria] + H2O [mitochondria] + NAD+ [mitochondria] + 5,8,11,14-Eicosatetraenoyl Coenzyme A [mitochondria] + 6.825e-06 prot_P49748 [extracellular] + 6.825e-06 prot_P40939 [extracellular] + 6.825e-06 prot_P55084 [extracellular] => acetyl-CoA [mitochondria] + FADH2 [mitochondria] + H+ [mitochondria] + NADH [mitochondria] + 3,6,9,12-Octadecatetraenoyl Coenzyme A [mitochondria] | several | - | ACADVL and HADHA and HADHB | -
Isomerization of (C18:4), Mitochondrial (No1) | 3,6,9,12-Octadecatetraenoyl Coenzyme A [mitochondria] + 1.0175e-05 prot_P42126 [extracellular] => 2,6,9,12-Octadecatetraenoyl Coenzyme A [mitochondria] | several | - | ECI1 | -
Fatty Acid Beta Oxidation (C18:4->C16:3), Mitochondrial (No1) | CoA [mitochondria] + H2O [mitochondria] + NAD+ [mitochondria] + 2,6,9,12-Octadecatetraenoyl Coenzyme A [mitochondria] + 1.8769e-05 prot_P40939 [extracellular] + 1.8769e-05 prot_P55084 [extracellular] => acetyl-CoA [mitochondria] + H+ [mitochondria] + NADH [mitochondria] + 4,7,10-Hexadecatrienoyl Coenzyme A [mitochondria] | several | - | HADHA and HADHB | -
Fatty Acid Beta Oxidation (C22:6->C22:7), Mitochondrial (No1) | (4Z,7Z,10Z,13Z,16Z,19Z)-docosahexaenoyl-CoA [mitochondria] + FAD [mitochondria] + 6.825e-06 prot_P49748 [extracellular] => FADH2 [mitochondria] + 2,4,7,10,13,16,19-Docosaheptenoyl Coenzyme A [mitochondria] | several | - | ACADVL | -
Fatty Acid Beta Oxidation (C22:7->C22:6), Mitochondrial (No1) | H+ [mitochondria] + NADPH [mitochondria] + 2,4,7,10,13,16,19-Docosaheptenoyl Coenzyme A [mitochondria] + 2.924e-05 prot_Q16698 [extracellular] => NADP+ [mitochondria] + 3,7,10,13,16,19-Docosahexenoyl Coenzyme A [mitochondria] | several | - | DECR1 | -